flavin biosynthesis III (fungi) in an organism or community that the file does not name
Subsystem of output_orthofinder_from_ec042 (PaulineGHG/aucomana), a genome-scale metabolic model of an organism or community that the file does not name. It holds 5 reactions and 5 genes.

- D-ribulose 5-phosphate => H+ + formate + 1-deoxy-L-glycero-tetrulose 4-phosphate in the cytosol. 3,4-dihydroxy-2-butanone 4-phosphate synthase, encoded by EcHS_A3219.
- 3 H2O + GTP => 2 H+ + diphosphate + 2,5-diamino-6-(5-phospho-D-ribosylamino)pyrimidin-4(3H)-one + formate in the cytosol. GTP cyclohydrolase II, encoded by EcHS_A1388.
- H+ + 2 6,7-dimethyl-8-(1-D-ribityl)lumazine => 5-amino-6-(D-ribitylamino)uracil + riboflavin in the cytosol. riboflavin synthase alpha chain, encoded by (EcHS_A0486) or (EcHS_A1742).
- riboflavin + ATP => FMN + ADP + H+ in the cytosol. riboflavin biosynthesis protein [includes: riboflavin kinase; FMN adenylyltransferase], encoded by EcHS_A0027.
- FMN + H+ + ATP <=> FAD + diphosphate in the cytosol. riboflavin biosynthesis protein [includes: riboflavin kinase; FMN adenylyltransferase], encoded by EcHS_A0027.